867_or_mb1_mdr_rdr_dp_mb2_lib_bz_fix (JorgeAEP/JorgeEspejel_MasterThesis): Propanoate metabolism
Organism: an organism or community that the file does not name
3 reactions and 1 gene.
The model file names no subsystems; reactions are grouped by the subsystem or pathway that their identifiers have in BiGG, VMH, KEGG or MetaCyc, so a group may be only a fragment of its pathway.

1. Acetyl-CoA synthase (propionate), EC 6.2.1.17
   ATP + Coenzyme A + Propionate (n-C3:0) → AMP + Propanoyl-CoA + Diphosphate  (cytosol)
   Genes: NKCLLO_00932
   MetaNetX MNXR95222

2. PACPT_1
   Coenzyme A + Propionyladenylate ⇌ AMP + Propanoyl-CoA  (cytosol)
   Genes: NKCLLO_00932

3. APAT_1
   ATP + Propionate (n-C3:0) ⇌ Diphosphate + Propionyladenylate  (cytosol)
   Genes: NKCLLO_00932